YK0001 (franciscozorrilla/melanie_screen_GEMs): genome-scale metabolic model of an organism or community that the file does not name
File YK0001.xml in the GitHub repository franciscozorrilla/melanie_screen_GEMs.
Description: This model was built with CarveMe version 1.4.1

The model has 1589 reactions, 1123 metabolites and 656 genes. Metabolites by compartment: cytosol 792, extracellular space 168, periplasm 163.
The model file names no subsystems; reactions are grouped by the subsystem or pathway that their identifiers have in BiGG, VMH, KEGG or MetaCyc, so a group may be only a fragment of its pathway.

Subsystems (reactions, genes):
- Exchange and demand reactions: 168, 0
- Transport, Inner Membrane: 132, 65
- Glycerophospholipid metabolism: 114, 10
- Cell Envelope Biosynthesis: 114, 37
- Transport: 113, 124
- Cofactor and Prosthetic Group Biosynthesis: 105, 73
- Nucleotide Salvage Pathway: 85, 37
- Alternate Carbon Metabolism: 77, 58
- Transport, Outer Membrane Porin: 52, 2
- Transport, extracellular: 36, 26
- Lipopolysaccharide Biosynthesis / Recycling: 34, 6
- Inorganic Ion Transport and Metabolism: 24, 20
- Arginine and proline metabolism: 23, 17
- Purine and Pyrimidine Biosynthesis: 23, 22
- Membrane Lipid Metabolism: 21, 14
- Methionine Metabolism: 21, 11
- Tyrosine, Tryptophan, and Phenylalanine Metabolism: 20, 21
- Glycolysis / Gluconeogenesis: 19, 31
- Murein Recycling: 18, 8
- Oxidative Phosphorylation: 18, 17
- Reactions with no subsystem: 16, 11
- Valine, leucine, and isoleucine metabolism: 15, 10
- Fatty acid synthesis: 14, 6
- Cysteine Metabolism: 13, 12
- Threonine and Lysine Metabolism: 13, 11
- Amino acids and related molecules: 12, 9
- Carbohydrates and related molecules: 12, 9
- Pyruvate metabolism: 11, 10
- Citric Acid Cycle: 11, 8
- Folate Metabolism: 11, 7
- Nucleotides and nucleic acids: 10, 7
- Transport, Outer Membrane: 9, 2
- Histidine metabolism: 9, 10
- Pentose phosphate pathway: 9, 9
- Membrane Metabolism: 9, 0
- Glycine and Serine Metabolism: 8, 9
- 4 hydroxyphenylacetate catabolism: 6, 1
- Butanoate metabolism: 6, 3
- Alanine and Aspartate Metabolism: 6, 9
- Sterol Biosynthesis: 6, 3
- Aromatic Compounds Degradation, B Ketoadipate pathway: 5, 1
- Methylglyoxal Metabolism: 5, 5
- ATP-driven transport: 5, 5
- Nitrogen metabolism: 5, 3
- Pyrimidine metabolism: 5, 3
- Murein Biosynthesis: 5, 2
- Nucleotide Metabolism: 4, 4
- Sulfur metabolism: 4, 1
- Starch and sucrose metabolism: 4, 5
- Fatty Acid Metabolism: 4, 0
- Glutamate metabolism: 4, 4
- Vitamins and Cofactor Biosynthesis: 4, 2
- NAD Metabolism: 4, 3
- Aromatic Acid Breakdown: 3, 3
- Galactose metabolism: 3, 2
- Lipids: 3, 4
- Nucleotides: 3, 2
- Amino Acid Metabolism: 3, 4
- Other Amino Acid Metabolism: 3, 2
- Membrane bioenergetics: 3, 4
- Fatty acid activation: 3, 1
- Energy Metabolism: 3, 1
- Central Metabolism: 3, 2
- Glycine, serine and threonine metabolism: 3, 1
- Valine, leucine and isoleucine degradation: 3, 1
- Glycolysis: 2, 1
- Glycerolipid metabolism: 2, 3
- Starch metabolism: 2, 1
- Alternate Carbon and Nitrogen source, Amines and Polyamines Metabolism: 2, 0
- Folate biosynthesis: 2, 2
- Riboflavin metabolism: 2, 2
- Polyprenyl Metabolism: 2, 1
- Fructose and mannose metabolism: 2, 1
- Xylan Metabolism: 2, 1
- Anaplerotic Reactions: 2, 3
- Oxidoreduction of electron transfer metabolites: 2, 1
- Biomass and maintenance functions: 2, 3
- TCA cycle: 2, 3
- Gluconeogenesis: 2, 1
- Pentose and glucuronate interconversions: 2, 1
- Glycine, serine, alanine, and threonine metabolism: 2, 1
- Ubiquinone and other terpenoid-quinone biosynthesis: 1, 1
- Benzoate degradation: 1, 1
- Tyrosine metabolism: 1, 0
- Carbohydrate Metabolism: 1, 1
- Vitamins & Cofactor Biosynthesis: 1, 1
- Alternate Carbon, Butanediol Metabolism: 1, 1
- Pyruvate Met: 1, 1
- Purine metabolism (De novo): 1, 2
- Redox Metabolism: 1, 1
- Phenylalanine, tyrosine and tryptophan biosynthesis: 1, 2
- ARG transport: 1, 1
- Purine metabolism: 1, 1
- Fatty Acid Degradation: 1, 1
- Phosphate and sulfur: 1, 0
- Photosynthesis: 1, 1
- One carbon pool by folate: 1, 0
- Putative Transporters: 1, 1
- Glyoxylate Metabolism: 1, 1
- Glycogen Metabolism: 1, 1
- Glyoxylate and dicarboxylate metabolism: 1, 1
- Glutathione metabolism: 1, 1
- Fatty acid elongation: 1, 4
- Anaplerotic Pathway: 1, 0
- Terpenoid backbone biosynthesis: 1, 0
- Inositol phosphate metabolism: 1, 0
- Inositol Metabolism: 1, 0
- Nicotinate and nicotinamide metabolism: 1, 1
- Nitrite metabolism: 1, 1
- ORN transport: 1, 3
- Propanoate metabolism: 1, 0
- Raffinose Metabolism: 1, 1
- Alternate Carbon source: 1, 1
- Secondary transporters: 1, 1
- Alanine, aspartate and glutamate metabolism: 1, 1
- Lipopolysaccharide biosynthesis: 1, 1
- Cofactor and Prosthetic Group Metabolism: 1, 2
- Thiamine metabolism: 1, 1
- Tryptophan metabolism: 1, 2
- Aminosugar metabolism: 1, 1
- Transport, ABC system: 1, 1

Biomass reaction Biomass reaction: 0.000215957 10-Formyltetrahydrofolate + 0.497466 L-Alanine + 0.000215957 S-Adenosyl-L-methionine + 0.286451 L-Arginine + 0.233442 L-Asparagine + 0.233442 L-Aspartate + 52.4155 ATP + 0.00504062 Calcium + 0.00504062 Chloride + 0.000557809 Coenzyme A + 9.68419e-05 Co2+ + 0.129292 CTP + 0.000686609 Cu2+ + 0.0886878 L-Cysteine + 0.0253397 DATP + 0.0261638 DCTP + 0.0261638 DGTP + 0.0253397 DTTP + 0.000215957 Flavin adenine dinucleotide oxidized + 0.00650293 Fe2+ + 0.00756142 Fe3+ + 0.254849 L-Glutamine + 0.254849 L-Glutamate + 0.59329 Glycine + 0.208303 GTP + 47.0666 H2O + 0.0917461 L-Histidine + 0.281354 L-Isoleucine + 0.189029 Potassium + 0.436303 L-Leucine + 0.332324 L-Lysine + 0.148832 L-Methionine + 0.00840103 Magnesium + 0.000215957 5,10-Methylenetetrahydrofolate + 0.000669178 Mn2+ + 9.68419e-05 Menaquinol 8 + 0.00177318 Nicotinamide adenine dinucleotide + 0.000432883 Nicotinamide adenine dinucleotide phosphate + 0.179414 L-Phenylalanine + 0.214074 L-Proline + 0.000215957 Pyridoxal 5'-phosphate + 0.000215957 Riboflavin + 0.208977 L-Serine + 0.004201 Sulfate + 0.000215957 5,6,7,8-Tetrahydrofolate + 0.000215957 Thiamine diphosphate + 0.245675 L-Threonine + 0.0550478 L-Tryptophan + 0.133541 L-Tyrosine + 0.0968419 Undecaprenyl-diphospho-N-acetylmuramoyl-(N-acetylglucosamine)-L-ala-D-glu-meso-2,6-diaminopimeloyl-D-ala-D-ala + 0.139553 UTP + 0.409798 L-Valine + 0.000330231 Zinc => 52.2462 ADP + 52.2462 H+ + 52.242 Phosphate + 0.749462 Diphosphate